A KEGG organism pathway
Organism: Clostridium botulinum A ATCC 19397 (Prokaryotes > Bacteria > Clostridia > Clostridium)
Projected from a reference pathway through KEGG orthologs, so not all of it need apply to this organism.

Reactions:
* Hydrogen selenide => Selenophosphoric acid. ATP + Hydrogen selenide + H2O <=> AMP + Selenophosphoric acid + Orthophosphate (R03595, EC 2.7.9.3). Catalysed by selenide, water dikinase: selD (CLB_3002).
* L-Seryl-tRNA(Sec) + Selenophosphoric acid => L-Selenocysteinyl-tRNA(Sec). L-Seryl-tRNA(Sec) + Selenophosphoric acid <=> L-Selenocysteinyl-tRNA(Sec) + Orthophosphate (R08219, EC 2.9.1.1). Catalysed by L-seryl-tRNA(Ser) seleniumtransferase: selA (CLB_3001).
* L-Selenocystathionine => Selenohomocysteine. L-Selenocystathionine + H2O <=> Selenohomocysteine + Ammonia + Pyruvate (R04941, EC 4.4.1.13). Catalysed by cysteine-S-conjugate beta-lyase: metC (CLB_0767); cysteine-S-conjugate beta-lyase: CLB_1425, CLB_1902.
* Selenohomocysteine => L-Selenomethionine. Selenohomocysteine + 5-Methyltetrahydropteroyltri-L-glutamate <=> L-Selenomethionine + Tetrahydropteroyltri-L-glutamate (R09365, EC 2.1.1.13). Catalysed by 5-methyltetrahydrofolate--homocysteine methyltransferase: CLB_1641.
* L-Selenomethionine => Methaneselenol. L-Selenomethionine + H2O <=> Methaneselenol + Ammonia + 2-Oxobutanoate (R04770, EC 4.4.1.11). Catalysed by methionine-gamma-lyase: megL (CLB_0039).
* L-Selenomethionine => Selenomethionyl-tRNA(Met). ATP + L-Selenomethionine + tRNA(Met) <=> AMP + Diphosphate + Selenomethionyl-tRNA(Met) (R04773, EC 6.1.1.10). Catalysed by methionyl-tRNA synthetase: metG (CLB_0111).
* Selenate => Selenite. Selenite + H2O + Ferricytochrome c <=> Selenate + Ferrocytochrome c (R07229, EC 1.97.1.9). Catalysed by putative selenate reductase: CLB_2848.
* Selenite => Hydrogen selenide. Hydrogen selenide + 3 NADP+ + 3 H2O <=> Selenite + 3 NADPH + 5 H+ (R03596, EC 1.8.1.9). Catalysed by thioredoxin reductase (NADPH): CLB_1282, trxB (CLB_1287), CLB_3489.
* Methylselenic acid => Methaneselenol. 2 NADPH + 2 H+ + Methylselenic acid <=> 2 NADP+ + 2 H2O + Methaneselenol (R09372, EC 1.8.1.9). Catalysed by thioredoxin reductase (NADPH): CLB_1282, trxB, CLB_3489.

Name of this pathway: Selenocompound metabolism - Clostridium botulinum A ATCC 19397
KEGG pathway cba00450
Class: Metabolism > Metabolism of other amino acids
